Organism: Saccharomyces cerevisiae S288C
Source: YMDB

## Proteins
Probable 1-acyl-sn-glycerol-3-phosphate acyltransferase (SLC1, YDL052C, P33333); Glycerol-3-phosphate O-acyltransferase 1 (GPT1, YBL011W, P32784); Glycerol-3-phosphate O-acyltransferase 2 (GPT2, YKR067W, P36148); Lysophospholipid acyltransferase (ALE1, YOR175C, Q08548); CDP-diacylglycerol--glycerol-3-phosphate 3-phosphatidyltransferase (PGS1, YCL004W, P25578); Phosphatidate cytidylyltransferase (CDS1, YBR029C, P38221); Cardiolipin synthase (CRD1, YDL142C, Q07560); Lipase 5 (TGL5, YOR081C, Q12043); Lipase 4 (TGL4, YKR089C, P36165); Phosphatidylglycerophosphatase GEP4, mitochondrial (GEP4, YHR100C, P38812); Taz1p (N1NWI7); Cld1p (N1P9W4); Mitochondrial distribution and morphology protein 35 (MDM35, YKL053C-A, O60200); Mitochondrial distribution and morphology protein 10 (MDM10, YAL010C, P18409); Maintenance of mitochondrial morphology protein 1 (MMM1, YLL006W, P41800); Mitochondrial distribution and morphology protein 34 (MDM34, YGL219C, P53083); Phosphatidate cytidylyltransferase, mitochondrial (TAM41, YGR046W, P53230); Protein UPS1, mitochondrial (UPS1, YLR193C, Q05776); Lysophosphatidic acid:oleoyl-CoA acyltransferase 1 (LOA1, YPR139C, Q06508); Mitochondrial distribution and morphology protein 12 (MDM12, YOL009C, Q92328)

## Metabolites
Coenzyme A; Glycerol 3-phosphate; Pyrophosphate; LPA(16:0/0:0); Cytidine triphosphate; Palmityl-CoA; Dihydroxyacetone phosphate; Cytidine monophosphate; NADPH; NADP; hexadec-2-enoyl-CoA; palmitoyl-CoA; hydron; water; phosphate; PA(16:0/16:1(9Z)); CL(14:1(11Z)/14:1(9Z)/22:0/22:1(11Z)); 1-MLCL(0:0/16:0/16:0/16:0); 2-MLCL(16:0/16:0/16:0/0:0); CDP-DG(14:1(11Z)/14:1(9Z)); CDP-DG(16:0/16:0); PA(14:1(11Z)/14:1(9Z)); PGP(16:0/16:0); PG(16:0/16:0); Glycerone phosphate

## Reactions of these enzymes among the pathway's metabolites
1. CDP-DG(16:0/16:0) + Glycerol 3-phosphate => PGP(16:0/16:0) + hydron + Cytidine monophosphate; enzyme: CDP-diacylglycerol--glycerol-3-phosphate 3-phosphatidyltransferase (PGS1)
2. PGP(16:0/16:0) + water => phosphate + PG(16:0/16:0); enzyme: Phosphatidylglycerophosphatase GEP4, mitochondrial (GEP4)
3. PG(16:0/16:0) + CDP-DG(16:0/16:0) => Cytidine monophosphate + Hydrogen Ion + CL(14:1(11Z)/14:1(9Z)/22:0/22:1(11Z)); enzyme: Cardiolipin synthase (CRD1)
4. CL(14:1(11Z)/14:1(9Z)/22:0/22:1(11Z)) => 1-MLCL(0:0/16:0/16:0/16:0); enzyme: Cld1p (N1P9W4)
5. PA(14:1(11Z)/14:1(9Z)) + Hydrogen Ion + Cytidine triphosphate => Pyrophosphate + CDP-DG(14:1(11Z)/14:1(9Z)); enzyme: Phosphatidate cytidylyltransferase (CDS1), Phosphatidate cytidylyltransferase, mitochondrial (TAM41)
6. CDP-DG(14:1(11Z)/14:1(9Z)) + Glycerol 3-phosphate => PGP(16:0/16:0) + Hydrogen Ion + Cytidine monophosphate; enzyme: CDP-diacylglycerol--glycerol-3-phosphate 3-phosphatidyltransferase (PGS1)
7. 2-MLCL(16:0/16:0/16:0/0:0) => CL(14:1(11Z)/14:1(9Z)/22:0/22:1(11Z)); enzyme: Taz1p (N1NWI7)

Pathway: Cardiolipin Biosynthesis CL(14:1(11Z)/14:1(9Z)/22:0/22:1(11Z)) (PW009683)